One subsystem of Rhodosporidium toruloides-GEM_v1.3.0 (ranaabarghout/kinGEMs), a genome-scale metabolic model of Rhodotorula toruloides NP11: 54 reactions and 32 genes.
The model file names no subsystems; reactions are grouped by the subsystem or pathway that their identifiers have in BiGG, VMH, KEGG or MetaCyc, so a group may be only a fragment of its pathway.

1. 2-methylcitrate synthase, EC 2.3.3.1
   H2O + oxaloacetate + propionyl-CoA => 2-methylcitrate + CoA + H+  (mitochondrion)
   Genes: RHTO_06409
   KEGG R00931; MetaNetX MNXR138584
   Note: Included by getModelFromHomology

2. 2-oxo-4-methyl-3-carboxypentanoate decarboxylation, EC 2.6.1.42
   (2S)-2-isopropyl-3-oxosuccinate + H+ => 4-methyl-2-oxopentanoate + CO2  (mitochondrion)
   Genes: RHTO_08045
   Rhea 25078; KEGG R01652; MetaNetX MNXR102180
   Note: Included by getModelFromHomology

3. 3-isopropylmalate dehydratase, EC 4.2.1.33
   (2R,3S)-3-isopropylmalate => 2-isopropylmaleic acid + H2O  (cytoplasm)
   Genes: RHTO_07040
   Rhea 10676; KEGG R04001; MetaNetX MNXR100827;MNXR141683
   Note: Included by getModelFromHomology

4. 2-isopropylmalate hydratase, EC 4.2.1.33
   2-isopropylmaleic acid + H2O => 2-isopropylmalate  (cytoplasm)
   Genes: RHTO_07040
   Rhea 16293; KEGG R03968; MetaNetX MNXR100826;MNXR132709
   Note: Included by getModelFromHomology

5. 3-isopropylmalate dehydrogenase, EC 1.1.1.85
   (2R,3S)-3-isopropylmalate + NAD => (2S)-2-isopropyl-3-oxosuccinate + H+ + NADH  (cytoplasm)
   Genes: RHTO_07196
   Rhea 10892; KEGG R04426; MetaNetX MNXR100878;MNXR142034
   Note: Included by getModelFromHomology

6. 2-oxo-4-methyl-3-carboxypentanoate decarboxylation, EC 2.6.1.42
   (2S)-2-isopropyl-3-oxosuccinate + H+ => 4-methyl-2-oxopentanoate + CO2  (cytoplasm)
   Genes: RHTO_05760
   Rhea 25078; KEGG R01652; MetaNetX MNXR102180
   Note: Included by getModelFromHomology

7. aspartate kinase, EC 2.7.2.4
   ATP + L-aspartate => 4-phospho-L-aspartate + ADP  (cytoplasm)
   Genes: RHTO_08097
   Rhea 23776; KEGG R00480; MetaNetX MNXR96085
   Note: Included by getModelFromHomology

8. aspartate-semialdehyde dehydrogenase, EC 1.2.1.11
   4-phospho-L-aspartate + H+ + NADPH => L-aspartate 4-semialdehyde + NADP(+) + phosphate  (cytoplasm)
   Genes: RHTO_06811
   Rhea 24284; KEGG R02291; MetaNetX MNXR96039
   Note: Included by getModelFromHomology

9. isocitrate dehydrogenase (NADP), EC 1.1.1.42
   isocitrate + NADP(+) => 2-oxoglutarate + CO2 + NADPH  (cytoplasm)
   Genes: RHTO_04315
   Rhea 19629; KEGG R00267; MetaNetX MNXR100781;MNXR115983
   Note: Included by getModelFromHomology

10. aspartate transaminase, EC 2.6.1.1
   2-oxoglutarate + L-aspartate => L-glutamate + oxaloacetate  (cytoplasm)
   Genes: RHTO_00425
   Rhea 21824; KEGG R00355; MetaNetX MNXR96079
   Note: Included by getModelFromHomology

11. 2-aminoadipate transaminase, EC 2.6.1.39, 2.6.1.57, 2.6.1.7
   2-oxoadipic acid + L-glutamate => 2-oxoglutarate + L-2-aminoadipate  (cytoplasm)
   Genes: RHTO_07353
   Rhea 12601; KEGG R01939; MetaNetX MNXR95160
   Note: Included by getModelFromHomology

12. isoleucine transaminase, EC 2.6.1.42
   2-oxoglutarate + L-isoleucine => (S)-3-methyl-2-oxopentanoate + L-glutamate  (cytoplasm)
   Genes: RHTO_05760
   Rhea 24801; KEGG R02199; MetaNetX MNXR96228
   Note: Included by getModelFromHomology

13. tyrosine transaminase, EC 2.6.1.39, 2.6.1.57
   3-(4-hydroxyphenyl)pyruvate + L-glutamate => 2-oxoglutarate + L-tyrosine  (cytoplasm)
   Genes: RHTO_00143 or RHTO_07034
   Rhea 15093; KEGG R00734; MetaNetX MNXR105000
   Note: Identified by MENECO to produce biomass components

14. L-erythro-4-hydroxyglutamate:2-oxoglutarate aminotransferase, EC 2.6.1.1
   2-oxoglutarate + erythro-4-hydroxy-L-glutamic acid => 4-hydroxy-2-oxoglutarate + L-glutamate  (cytoplasm)
   Genes: RHTO_00425
   MetaNetX MNXR97908
   Note: Included by getModelFromHomology

15. leucine transaminase, EC 2.6.1.42
   2-oxoglutarate + L-leucine => 4-methyl-2-oxopentanoate + L-glutamate  (cytoplasm)
   Genes: RHTO_05760
   Rhea 18321; KEGG R01090; MetaNetX MNXR96229
   Note: Included by getModelFromHomology

16. phenylalanine transaminase, EC 2.6.1.39, 2.6.1.57
   2-oxoglutarate + L-phenylalanine => keto-phenylpyruvate + L-glutamate  (cytoplasm)
   Genes: RHTO_00143 or RHTO_07034
   Rhea 25152; MetaNetX MNXR126234
   Note: Identified by MENECO to produce biomass components

17. tryptophan transaminase, EC 2.6.1.39, 2.6.1.57
   2-oxoglutarate + L-tryptophan => indole-3-pyruvate + L-glutamate  (cytoplasm)
   Genes: RHTO_00143 or RHTO_07034
   Rhea 14093; KEGG R00684; MetaNetX MNXR104947
   Note: Identified by MENECO to produce biomass components

18. valine transaminase, EC 2.6.1.42
   2-oxoglutarate + L-valine => 3-methyl-2-oxobutanoate + L-glutamate  (cytoplasm)
   Genes: RHTO_05760
   Rhea 24813; KEGG R01214; MetaNetX MNXR96230
   Note: Included by getModelFromHomology

19. 2-isopropylmalate synthase, EC 2.3.3.13
   3-methyl-2-oxobutanoate + acetyl-CoA + H2O => 2-isopropylmalate + CoA + H+  (cytoplasm)
   Genes: RHTO_03109
   Rhea 21524; KEGG R01213; MetaNetX MNXR100879;MNXR132738
   Note: Included by getModelFromHomology

20. citrate synthase, EC 2.3.3.1
   acetyl-CoA + H2O + oxaloacetate => citrate + CoA + H+  (mitochondrion)
   Genes: RHTO_06406
   Rhea 16845; KEGG R00351; MetaNetX MNXR96920
   Note: Manual curation

21. citrate to cis-aconitate(3-), EC 4.2.1.3
   citrate => cis-aconitate + H2O  (mitochondrion)
   Genes: RHTO_00539 or RHTO_08030
   Rhea 10228; KEGG R01325; MetaNetX MNXR95386
   Note: Included by getModelFromHomology

22. cis-aconitate(3-) to isocitrate, EC 4.2.1.3
   cis-aconitate + H2O => isocitrate  (mitochondrion)
   Genes: RHTO_00539 or RHTO_08030
   Rhea 22144; KEGG R01900; MetaNetX MNXR95387;MNXR115664
   Note: Included by getModelFromHomology

23. isocitrate dehydrogenase (NAD+), EC 1.1.1.41
   isocitrate + NAD => 2-oxoglutarate + CO2 + NADH  (mitochondrion)
   Genes: RHTO_01289 or RHTO_01290
   Rhea 23632; KEGG R00709; MetaNetX MNXR100782;MNXR115984
   Note: Manual curation

24. isoleucine transaminase, EC 2.6.1.42
   2-oxoglutarate + L-isoleucine => (S)-3-methyl-2-oxopentanoate + L-glutamate  (mitochondrion)
   Genes: RHTO_08045
   Rhea 24801; KEGG R02199; MetaNetX MNXR96228
   Note: Included by getModelFromHomology

25. acteylornithine transaminase, EC 2.6.1.11
   2-acetamido-5-oxopentanoate + L-glutamate => 2-oxoglutarate + N(2)-acetyl-L-ornithine  (mitochondrion)
   Genes: RHTO_07003
   Rhea 18049; KEGG R02283; MetaNetX MNXR95388
   Note: Included by getModelFromHomology

26. L-alanine transaminase, EC 2.6.1.2
   2-oxoglutarate + L-alanine => L-glutamate + pyruvate  (mitochondrion)
   Genes: RHTO_04103
   Rhea 19453; KEGG R00258; MetaNetX MNXR95698
   Note: Included by getModelFromHomology

27. aspartate transaminase, EC 2.6.1.1
   L-glutamate + oxaloacetate => 2-oxoglutarate + L-aspartate  (mitochondrion)
   Genes: RHTO_01027
   Rhea 21824; KEGG R00355; MetaNetX MNXR96079
   Note: Included by getModelFromHomology

28. L-erythro-4-hydroxyglutamate:2-oxoglutarate aminotransferase, EC 2.6.1.1
   2-oxoglutarate + erythro-4-hydroxy-L-glutamic acid => 4-hydroxy-2-oxoglutarate + L-glutamate  (mitochondrion)
   Genes: RHTO_01027
   MetaNetX MNXR97908
   Note: Included by getModelFromHomology

29. N-acteylglutamate synthase, EC 2.3.1.1, 2.3.1.35
   acetyl-CoA + L-glutamate => CoA + H+ + N-acetyl-L-glutamate  (mitochondrion)
   Genes: RHTO_05134
   Rhea 24292; KEGG R00259; MetaNetX MNXR95259
   Note: Included by getModelFromHomology

30. acetylglutamate kinase, EC 1.2.1.38, 2.7.2.8
   ATP + N-acetyl-L-glutamate => ADP + N-acetyl-L-gamma-glutamyl phosphate  (mitochondrion)
   Genes: RHTO_01392
   Rhea 14629; KEGG R02649; MetaNetX MNXR95256
   Note: Included by getModelFromHomology

31. N-acetyl-g-glutamyl-phosphate reductase, EC 1.2.1.38, 2.7.2.8
   H+ + N-acetyl-L-gamma-glutamyl phosphate + NADPH => 2-acetamido-5-oxopentanoate + NADP(+) + phosphate  (mitochondrion)
   Genes: RHTO_01392
   Rhea 21588; KEGG R03443; MetaNetX MNXR95530
   Note: Included by getModelFromHomology

32. isocitrate dehydrogenase, EC 1.1.1.42
   isocitrate + NADP(+) => 2-oxoglutarate + CO2 + NADPH  (mitochondrion)
   Genes: RHTO_04315
   Rhea 19629; KEGG R00267; MetaNetX MNXR100781;MNXR115983
   Note: Included by getModelFromHomology

33. leucine transaminase, EC 2.6.1.42
   2-oxoglutarate + L-leucine => 4-methyl-2-oxopentanoate + L-glutamate  (mitochondrion)
   Genes: RHTO_08045
   Rhea 18321; KEGG R01090; MetaNetX MNXR96229
   Note: Included by getModelFromHomology

34. ornithine transacetylase, EC 2.3.1.1, 2.3.1.35
   L-glutamate + N(2)-acetyl-L-ornithine => N-acetyl-L-glutamate + ornithine  (mitochondrion)
   Genes: RHTO_05134
   Rhea 15349; KEGG R02282; MetaNetX MNXR102221
   Note: Included by getModelFromHomology

35. valine transaminase, mitochondiral, EC 2.6.1.42
   2-oxoglutarate + L-valine => 3-methyl-2-oxobutanoate + L-glutamate  (mitochondrion)
   Genes: RHTO_08045
   Rhea 24813; KEGG R01214; MetaNetX MNXR96230
   Note: Included by getModelFromHomology

36. 2-isopropylmalate synthase, EC 2.3.3.13
   3-methyl-2-oxobutanoate + acetyl-CoA + H2O => 2-isopropylmalate + CoA + H+  (mitochondrion)
   Genes: RHTO_03109
   Rhea 21524; KEGG R01213; MetaNetX MNXR100879;MNXR132738
   Note: Included by getModelFromHomology

37. homocitrate synthase, EC 2.3.3.14
   2-oxoglutarate + acetyl-CoA + H2O => CoA + H+ + homocitrate  (mitochondrion)
   Genes: RHTO_06979
   Rhea 12929; KEGG R00271; MetaNetX MNXR106445;MNXR141692
   Note: Included by getModelFromHomology

38. 2-methylcitrate dehydratase, EC 4.2.1.36
   homocitrate => but-1-ene-1,2,4-tricarboxylic acid + H2O  (mitochondrion)
   Genes: RHTO_05318
   Rhea 26101;26105; KEGG R03444; MetaNetX MNXR108174;MNXR141287
   Note: Included by getModelFromHomology

39. homoacontinate hydratase, EC 4.2.1.36
   but-1-ene-1,2,4-tricarboxylic acid + H2O => homoisocitrate  (mitochondrion)
   Genes: RHTO_00539 or RHTO_05318 or RHTO_08030
   Rhea 15485; KEGG R04371; MetaNetX MNXR100552;MNXR138505
   Note: Included by getModelFromHomology

40. homoisocitrate dehydrogenase, EC 1.1.1.87
   homoisocitrate + NAD => 2-oxoadipic acid + CO2 + H+ + NADH  (mitochondrion)
   Genes: RHTO_06717
   Rhea 11900; KEGG R01934; MetaNetX MNXR107239;MNXR139078
   Note: Manual curation

41. 2-aceto-2-hydroxybutanoate synthase, EC 2.2.1.6
   2-oxobutanoate + H+ + pyruvate => (S)-2-acetyl-2-hydroxybutanoate + CO2  (mitochondrion)
   Genes: (RHTO_03988 and RHTO_03298) or RHTO_03298
   Rhea 27654; KEGG R08648; MetaNetX MNXR95260
   Note: Included by getModelFromHomology

42. ketol-acid reductoisomerase (2-aceto-2-hydroxybutanoate), EC 1.1.1.86
   (S)-2-acetyl-2-hydroxybutanoate + H+ + NADPH => (2R,3R)-2,3-dihydroxy-3-methylpentanoate + NADP(+)  (mitochondrion)
   Genes: RHTO_04566
   Rhea 13493; MetaNetX MNXR100902
   Note: Included by getModelFromHomology

43. dihydroxy-acid dehydratase (2,3-dihydroxy-3-methylpentanoate), EC 4.2.1.9
   (2R,3R)-2,3-dihydroxy-3-methylpentanoate => (S)-3-methyl-2-oxopentanoate + H2O  (mitochondrion)
   Genes: RHTO_06694 or RHTO_08062
   Rhea 27694; KEGG R05070; MetaNetX MNXR97359;MNXR134508
   Note: Included by getModelFromHomology

44. acetolactate synthase, EC 2.2.1.6
   H+ + 2 pyruvate => 2-acetyllactic acid + CO2  (mitochondrion)
   Genes: (RHTO_03988 and RHTO_03298) or RHTO_03298
   Rhea 20501; KEGG R00006; MetaNetX MNXR106335
   Note: Included by getModelFromHomology

45. acetohydroxy acid isomeroreductase, EC 1.1.1.86
   2-acetyllactic acid + H+ + NADPH => (R)-2,3-dihydroxy-3-methylbutanoate + NADP(+)  (mitochondrion)
   Genes: RHTO_04566
   KEGG R03051; MetaNetX MNXR107913
   Note: Included by getModelFromHomology

46. dihydroxy-acid dehydratase (2,3-dihydroxy-3-methylbutanoate), EC 4.2.1.9
   (R)-2,3-dihydroxy-3-methylbutanoate => 3-methyl-2-oxobutanoate + H2O  (mitochondrion)
   Genes: RHTO_06694 or RHTO_08062
   Rhea 24809;20936; KEGG R04441;R01209; MetaNetX MNXR97358;MNXR106867
   Note: Included by getModelFromHomology

47. citrate to cis-aconitate(3-), cytoplasmic, EC 4.2.1.3
   citrate => cis-aconitate + H2O  (cytoplasm)
   Genes: RHTO_00539 or RHTO_08030
   Rhea 10228; KEGG R01325; MetaNetX MNXR95386
   Note: Included by getModelFromHomology

48. cis-aconitate(3-) to isocitrate, EC 4.2.1.3
   cis-aconitate + H2O => isocitrate  (cytoplasm)
   Genes: RHTO_00539 or RHTO_08030
   Rhea 22144; KEGG R01900; MetaNetX MNXR95387;MNXR115664
   Note: Included by getModelFromHomology

49. homocitrate synthase, EC 2.3.3.14
   2-oxoglutarate + acetyl-CoA + H2O => CoA + H+ + homocitrate  (nucleus)
   Genes: RHTO_06979
   Rhea 12929; KEGG R00271; MetaNetX MNXR106445;MNXR141692
   Note: Included by getModelFromHomology

50. isocitrate dehydrogenase (NADP+), peroxisomal, EC 1.1.1.42
   isocitrate + NADP(+) => 2-oxoglutarate + CO2 + NADPH  (peroxisome)
   Genes: RHTO_04315
   Rhea 19629; KEGG R00267; MetaNetX MNXR100781;MNXR115983
   Note: Included by getModelFromHomology

51. aspartate transaminase, EC 2.6.1.1
   2-oxoglutarate + L-aspartate => L-glutamate + oxaloacetate  (peroxisome)
   Genes: RHTO_00425
   Rhea 21824; KEGG R00355; MetaNetX MNXR96079
   Note: Included by getModelFromHomology

52. tyrosine transaminase, EC 2.6.1.1
   3-(4-hydroxyphenyl)pyruvate + L-glutamate => 2-oxoglutarate + L-tyrosine  (peroxisome)
   Genes: RHTO_00425
   Rhea 15093; KEGG R00734; MetaNetX MNXR105000
   Note: Included by getModelFromHomology

53. L-erythro-4-hydroxyglutamate:2-oxoglutarate aminotransferase, EC 2.6.1.1
   2-oxoglutarate + erythro-4-hydroxy-L-glutamic acid => 4-hydroxy-2-oxoglutarate + L-glutamate  (peroxisome)
   Genes: RHTO_00425
   MetaNetX MNXR97908
   Note: Included by getModelFromHomology

54. citrate synthase, peroxisomal, EC 2.3.3.16
   acetyl-CoA + H2O + oxaloacetate => citrate + CoA + H+  (peroxisome)
   Genes: RHTO_07345
   Rhea 16845; KEGG R00351; MetaNetX MNXR96920
   Note: Manual curation

Genes: RHTO_03988, RHTO_03298, RHTO_07353, RHTO_07040, RHTO_03109, RHTO_05318, RHTO_06409, RHTO_05760, RHTO_08045, RHTO_07196, RHTO_04566, RHTO_01392, RHTO_07003, RHTO_08097, RHTO_00425, RHTO_01027, RHTO_06811, RHTO_00539, RHTO_08030, RHTO_06406, RHTO_07345, RHTO_06694, RHTO_08062, RHTO_06979, RHTO_06717, RHTO_01289, RHTO_01290, RHTO_04315, RHTO_04103, RHTO_05134, RHTO_00143, RHTO_07034

Subsystem: 2-Oxocarboxylic acid metabolism